Fatty acid synthesis in Pseudomonas aeruginosa PA45 (part 1 of 2)
Subsystem of AGORA2 Pseudomonas aeruginosa PA45, a genome-scale metabolic model of Pseudomonas aeruginosa PA45, version 2.01. It holds 143 reactions and 62 genes.
Reactions are grouped by the subsystem they have in other AGORA2 strains.

1. 2-methylpropionyl-ACPmalonyl-[acyl-carrier-protein] C-acyltransferase (decarboxylating), EC 2.3.1.41
   2-methylpropionyl-ACP,isobutyryl-ACP + proton + Malonyl-[acyl-carrier protein] => 4-methyl-3-oxo-pentanoyl-ACP + acyl carrier protein + Carbon dioxide  (cytoplasm)
   Genes: (H734_RS12760 or H734_RS13005 or H734_RS00775) and (H734_RS24800 or H734_RS11110)

2. 4-methyl-3-oxo-pentanoyl-ACPNADP+ oxidoreductase, EC 1.1.1.100
   4-methyl-3-oxo-pentanoyl-ACP + proton + Nicotinamide adenine dinucleotide phosphate - reduced <=> 4-methyl-3-hydroxy-pentanoyl-ACP + Nicotinamide adenine dinucleotide phosphate  (cytoplasm)
   Genes: H734_RS22745 or H734_RS11120 or H734_RS00780

3. 3-methylbutanoyl-ACPmalonyl-[acyl-carrier-protein] C-acyltransferase (decarboxylating), EC 2.3.1.41
   3-methylbutanoyl-ACP,isovaleryl-ACP + proton + Malonyl-[acyl-carrier protein] => 5-methyl-3-oxo-hexanoyl-ACP + acyl carrier protein + Carbon dioxide  (cytoplasm)
   Genes: (H734_RS12760 or H734_RS00775 or H734_RS13005) and (H734_RS11110 or H734_RS24800)

4. 5-methyl-3-oxo-hexanoyl-ACPNADP+ oxidoreductase, EC 1.1.1.100
   5-methyl-3-oxo-hexanoyl-ACP + proton + Nicotinamide adenine dinucleotide phosphate - reduced <=> 5-methyl-3-hydroxy-hexanoyl-ACP + Nicotinamide adenine dinucleotide phosphate  (cytoplasm)
   Genes: H734_RS22745 or H734_RS00780 or H734_RS11120

5. 5-methyl-3-hydroxy-hexanoyl-ACP hydro-lyase, EC 4.2.1.59
   5-methyl-3-hydroxy-hexanoyl-ACP => 5-methyl-trans-hex-2-enoyl-ACP + Water  (cytoplasm)

6. 5-methyl-trans-hex-2-enoyl-ACPNAD+ oxidoreductase (A-specific), EC 1.3.1.9
   5-methyl-trans-hex-2-enoyl-ACP + proton + Nicotinamide adenine dinucleotide - reduced => 5-methyl-hexanoyl-ACP + Nicotinamide adenine dinucleotide  (cytoplasm)
   Genes: H734_RS04445

7. 5-methyl-hexanoyl-ACPmalonyl-[acyl-carrier-protein] C-acyltransferase (decarboxylating), EC 2.3.1.41
   5-methyl-hexanoyl-ACP + proton + Malonyl-[acyl-carrier protein] => 7-methyl-3-oxo-octanoyl-ACP + acyl carrier protein + Carbon dioxide  (cytoplasm)
   Genes: (H734_RS00775 or H734_RS13005 or H734_RS12760) and (H734_RS24800 or H734_RS11110)

8. 7-methyl-3-oxo-octanoyl-ACPNADP+ oxidoreductase, EC 1.1.1.100
   7-methyl-3-oxo-octanoyl-ACP + proton + Nicotinamide adenine dinucleotide phosphate - reduced <=> 7-methyl-3-hydroxy-octanoyl-ACP + Nicotinamide adenine dinucleotide phosphate  (cytoplasm)
   Genes: H734_RS00780 or H734_RS11120 or H734_RS22745

9. 7-methyl-3-hydroxy-octanoyl-ACP hydro-lyase, EC 4.2.1.59
   7-methyl-3-hydroxy-octanoyl-ACP => 7-methyl-trans-oct-2-enoyl-ACP + Water  (cytoplasm)

10. 7-methyl-trans-oct-2-enoyl-ACPNAD+ oxidoreductase (A-specific), EC 1.3.1.9
   7-methyl-trans-oct-2-enoyl-ACP + proton + Nicotinamide adenine dinucleotide - reduced => 7-methyl-octanoyl-ACP + Nicotinamide adenine dinucleotide  (cytoplasm)
   Genes: H734_RS04445

11. 7-methyl-octanoyl-ACPmalonyl-[acyl-carrier-protein] C-acyltransferase (decarboxylating), EC 2.3.1.41
   7-methyl-octanoyl-ACP + proton + Malonyl-[acyl-carrier protein] => 9-methyl-3-oxo-decanoyl-ACP + acyl carrier protein + Carbon dioxide  (cytoplasm)
   Genes: (H734_RS24800 or H734_RS11110) and (H734_RS12760 or H734_RS13005 or H734_RS00775)

12. 9-methyl-3-oxo-decanoyl-ACPNADP+ oxidoreductase, EC 1.1.1.100
   9-methyl-3-oxo-decanoyl-ACP + proton + Nicotinamide adenine dinucleotide phosphate - reduced <=> 9-methyl-3-hydroxy-decanoyl-ACP + Nicotinamide adenine dinucleotide phosphate  (cytoplasm)
   Genes: H734_RS22745 or H734_RS00780 or H734_RS11120

13. 9-methyl-3-hydroxy-decanoyl-ACP hydro-lyase, EC 4.2.1.59
   9-methyl-3-hydroxy-decanoyl-ACP => 9-methyl-trans-dec-2-enoyl-ACP + Water  (cytoplasm)

14. 9-methyl-trans-dec-2-enoyl-ACPNAD+ oxidoreductase (A-specific), EC 1.3.1.9
   9-methyl-trans-dec-2-enoyl-ACP + proton + Nicotinamide adenine dinucleotide - reduced => 9-methyl-decanoyl-ACP + Nicotinamide adenine dinucleotide  (cytoplasm)
   Genes: H734_RS04445

15. 9-methyl-decanoyl-ACPmalonyl-[acyl-carrier-protein] C-acyltransferase (decarboxylating), EC 2.3.1.41
   9-methyl-decanoyl-ACP + proton + Malonyl-[acyl-carrier protein] => 11-methyl-3-oxo-dodecanoyl-ACP + acyl carrier protein + Carbon dioxide  (cytoplasm)
   Genes: (H734_RS00775 or H734_RS13005 or H734_RS12760) and (H734_RS11110 or H734_RS24800)

16. 11-methyl-3-oxo-dodecanoyl-ACPNADP+ oxidoreductase, EC 1.1.1.100
   11-methyl-3-oxo-dodecanoyl-ACP + proton + Nicotinamide adenine dinucleotide phosphate - reduced <=> 11-methyl-3-hydroxy-dodecanoyl-ACP + Nicotinamide adenine dinucleotide phosphate  (cytoplasm)
   Genes: H734_RS22745 or H734_RS11120 or H734_RS00780

17. 11-methyl-3-hydroxy-dodecanoyl-ACP hydro-lyase, EC 4.2.1.59
   11-methyl-3-hydroxy-dodecanoyl-ACP => 11-methyl-trans-dodec-2-enoyl-ACP + Water  (cytoplasm)

18. 11-methyl-trans-dodec-2-enoyl-ACPNAD+ oxidoreductase (A-specific), EC 1.3.1.9
   11-methyl-trans-dodec-2-enoyl-ACP + proton + Nicotinamide adenine dinucleotide - reduced => 11-methyl-dodecanoyl-ACP + Nicotinamide adenine dinucleotide  (cytoplasm)
   Genes: H734_RS04445

19. 11-methyl-dodecanoyl-ACPmalonyl-[acyl-carrier-protein] C-acyltransferase (decarboxylating), EC 2.3.1.41
   11-methyl-dodecanoyl-ACP + proton + Malonyl-[acyl-carrier protein] => 13-methyl-3-oxo-tetra-decanoyl-ACP + acyl carrier protein + Carbon dioxide  (cytoplasm)
   Genes: (H734_RS13005 or H734_RS00775 or H734_RS12760) and (H734_RS24800 or H734_RS11110)

20. 13-methyl-3-oxo-tetra-decanoyl-ACPNADP+ oxidoreductase, EC 1.1.1.100
   13-methyl-3-oxo-tetra-decanoyl-ACP + proton + Nicotinamide adenine dinucleotide phosphate - reduced <=> 13-methyl-3-hydroxy-tetra-decanoyl-ACP + Nicotinamide adenine dinucleotide phosphate  (cytoplasm)
   Genes: H734_RS22745 or H734_RS11120 or H734_RS00780

21. 13-methyl-3-hydroxy-tetra-decanoyl-ACP hydro-lyase, EC 4.2.1.59
   13-methyl-3-hydroxy-tetra-decanoyl-ACP => 13-methyl-trans-tetra-dec-2-enoyl-ACP + Water  (cytoplasm)

22. 13-methyl-trans-tetra-dec-2-enoyl-ACPNAD+ oxidoreductase (A-specific), EC 1.3.1.9
   13-methyl-trans-tetra-dec-2-enoyl-ACP + proton + Nicotinamide adenine dinucleotide - reduced => 13-methyl-tetra-decanoyl-ACP + Nicotinamide adenine dinucleotide  (cytoplasm)
   Genes: H734_RS04445

23. 13-methyl-tetra-decanoyl-ACPmalonyl-[acyl-carrier-protein] C-acyltransferase (decarboxylating), EC 2.3.1.41
   13-methyl-tetra-decanoyl-ACP + proton + Malonyl-[acyl-carrier protein] => 15-methyl-3-oxo-hexa-decanoyl-ACP + acyl carrier protein + Carbon dioxide  (cytoplasm)
   Genes: (H734_RS13005 or H734_RS00775 or H734_RS12760) and (H734_RS24800 or H734_RS11110)

24. 15-methyl-3-oxo-hexa-decanoyl-ACPNADP+ oxidoreductase, EC 1.1.1.100
   15-methyl-3-oxo-hexa-decanoyl-ACP + proton + Nicotinamide adenine dinucleotide phosphate - reduced <=> 15-methyl-3-hydroxy-hexa-decanoyl-ACP + Nicotinamide adenine dinucleotide phosphate  (cytoplasm)
   Genes: H734_RS11120 or H734_RS00780 or H734_RS22745

25. 15-methyl-3-hydroxy-hexa-decanoyl-ACP hydro-lyase, EC 4.2.1.59
   15-methyl-3-hydroxy-hexa-decanoyl-ACP => 15-methyl-trans-hexa-dec-2-enoyl-ACP + Water  (cytoplasm)

26. 15-methyl-trans-hexa-dec-2-enoyl-ACPNAD+ oxidoreductase (A-specific), EC 1.3.1.9
   15-methyl-trans-hexa-dec-2-enoyl-ACP + proton + Nicotinamide adenine dinucleotide - reduced => 15-methyl-hexa-decanoyl-ACP + Nicotinamide adenine dinucleotide  (cytoplasm)
   Genes: H734_RS04445

27. 4-methyl-3-oxo-hexanoyl-ACPmalonyl-[acyl-carrier-protein] C-acyltransferase (decarboxylating), EC 2.3.1.41
   2-methylbutanoyl-ACP,2-methylbutyryl-ACP + proton + Malonyl-[acyl-carrier protein] => 4-methyl-3-oxo-hexanoyl-ACP + acyl carrier protein + Carbon dioxide  (cytoplasm)
   Genes: (H734_RS13005 or H734_RS00775 or H734_RS12760) and (H734_RS24800 or H734_RS11110)

28. 4-methyl-3-oxo-hexanoyl-ACPNADP+ oxidoreductase, EC 1.1.1.100
   4-methyl-3-oxo-hexanoyl-ACP + proton + Nicotinamide adenine dinucleotide phosphate - reduced <=> 4-methyl-3-hydroxy-hexanoyl-ACP + Nicotinamide adenine dinucleotide phosphate  (cytoplasm)
   Genes: H734_RS11120 or H734_RS00780 or H734_RS22745

29. 4-methyl-3-hydroxy-hexanoyl-ACP hydro-lyase, EC 4.2.1.59
   4-methyl-3-hydroxy-hexanoyl-ACP => 4-methyl-trans-hex-2-enoyl-ACP + Water  (cytoplasm)

30. 4-methyl-trans-hex-2-enoyl-ACPNAD+ oxidoreductase (A-specific), EC 1.3.1.9
   4-methyl-trans-hex-2-enoyl-ACP + proton + Nicotinamide adenine dinucleotide - reduced => 4-methyl-hexanoyl-ACP + Nicotinamide adenine dinucleotide  (cytoplasm)
   Genes: H734_RS04445

31. 4-methyl-hexanoyl-ACPmalonyl-[acyl-carrier-protein] C-acyltransferase (decarboxylating), EC 2.3.1.41
   4-methyl-hexanoyl-ACP + proton + Malonyl-[acyl-carrier protein] => 6-methyl-3-oxo-octanoyl-ACP + acyl carrier protein + Carbon dioxide  (cytoplasm)
   Genes: (H734_RS00775 or H734_RS13005 or H734_RS12760) and (H734_RS11110 or H734_RS24800)

32. 6-methyl-3-oxo-octanoyl-ACPNADP+ oxidoreductase, EC 1.1.1.100
   6-methyl-3-oxo-octanoyl-ACP + proton + Nicotinamide adenine dinucleotide phosphate - reduced <=> 6-methyl-3-hydroxy-octanoyl-ACP + Nicotinamide adenine dinucleotide phosphate  (cytoplasm)
   Genes: H734_RS00780 or H734_RS11120 or H734_RS22745

33. 6-methyl-3-hydroxy-octanoyl-ACP hydro-lyase, EC 4.2.1.59
   6-methyl-3-hydroxy-octanoyl-ACP => 6-methyl-trans-oct-2-enoyl-ACP + Water  (cytoplasm)

34. 6-methyl-trans-oct-2-enoyl-ACPNAD+ oxidoreductase (A-specific), EC 1.3.1.9
   6-methyl-trans-oct-2-enoyl-ACP + proton + Nicotinamide adenine dinucleotide - reduced => 6-methyl-octanoyl-ACP + Nicotinamide adenine dinucleotide  (cytoplasm)
   Genes: H734_RS04445

35. 6-methyl-octanoyl-ACPmalonyl-[acyl-carrier-protein] C-acyltransferase (decarboxylating), EC 2.3.1.41
   6-methyl-octanoyl-ACP + proton + Malonyl-[acyl-carrier protein] => 8-methyl-3-oxo-decanoyl-ACP + acyl carrier protein + Carbon dioxide  (cytoplasm)
   Genes: (H734_RS11110 or H734_RS24800) and (H734_RS12760 or H734_RS00775 or H734_RS13005)

36. 8-methyl-3-oxo-decanoyl-ACPNADP+ oxidoreductase, EC 1.1.1.100
   8-methyl-3-oxo-decanoyl-ACP + proton + Nicotinamide adenine dinucleotide phosphate - reduced <=> 8-methyl-3-hydroxy-decanoyl-ACP + Nicotinamide adenine dinucleotide phosphate  (cytoplasm)
   Genes: H734_RS22745 or H734_RS00780 or H734_RS11120

37. 8-methyl-3-hydroxy-decanoyl-ACP hydro-lyase, EC 4.2.1.59
   8-methyl-3-hydroxy-decanoyl-ACP => 8-methyl-trans-dec-2-enoyl-ACP + Water  (cytoplasm)

38. 8-methyl-trans-dec-2-enoyl-ACPNAD+ oxidoreductase (A-specific), EC 1.3.1.9
   8-methyl-trans-dec-2-enoyl-ACP + proton + Nicotinamide adenine dinucleotide - reduced => 8-methyl-decanoyl-ACP + Nicotinamide adenine dinucleotide  (cytoplasm)
   Genes: H734_RS04445

39. 8-methyl-decanoyl-ACPmalonyl-[acyl-carrier-protein] C-acyltransferase (decarboxylating), EC 2.3.1.41
   8-methyl-decanoyl-ACP + proton + Malonyl-[acyl-carrier protein] => 10-methyl-3-oxo-dodecanoyl-ACP + acyl carrier protein + Carbon dioxide  (cytoplasm)
   Genes: (H734_RS24800 or H734_RS11110) and (H734_RS13005 or H734_RS00775 or H734_RS12760)

40. 10-methyl-3-oxo-dodecanoyl-ACPNADP+ oxidoreductase, EC 1.1.1.100
   10-methyl-3-oxo-dodecanoyl-ACP + proton + Nicotinamide adenine dinucleotide phosphate - reduced <=> 10-methyl-3-hydroxy-dodecanoyl-ACP + Nicotinamide adenine dinucleotide phosphate  (cytoplasm)
   Genes: H734_RS22745 or H734_RS11120 or H734_RS00780

41. 10-methyl-3-hydroxy-dodecanoyl-ACP hydro-lyase, EC 4.2.1.59
   10-methyl-3-hydroxy-dodecanoyl-ACP => 10-methyl-trans-dodec-2-enoyl-ACP + Water  (cytoplasm)

42. 10-methyl-trans-dodec-2-enoyl-ACPNAD+ oxidoreductase (A-specific), EC 1.3.1.9
   10-methyl-trans-dodec-2-enoyl-ACP + proton + Nicotinamide adenine dinucleotide - reduced => 10-methyl-dodecanoyl-ACP + Nicotinamide adenine dinucleotide  (cytoplasm)
   Genes: H734_RS04445

43. 10-methyl-dodecanoyl-ACPmalonyl-[acyl-carrier-protein] C-acyltransferase (decarboxylating), EC 2.3.1.41
   10-methyl-dodecanoyl-ACP + proton + Malonyl-[acyl-carrier protein] => 12-methyl-3-oxo-tetra-decanoyl-ACP + acyl carrier protein + Carbon dioxide  (cytoplasm)
   Genes: (H734_RS12760 or H734_RS00775 or H734_RS13005) and (H734_RS24800 or H734_RS11110)

44. 12-methyl-3-oxo-tetra-decanoyl-ACPNADP+ oxidoreductase, EC 1.1.1.100
   12-methyl-3-oxo-tetra-decanoyl-ACP + proton + Nicotinamide adenine dinucleotide phosphate - reduced <=> 12-methyl-3-hydroxy-tetra-decanoyl-ACP + Nicotinamide adenine dinucleotide phosphate  (cytoplasm)
   Genes: H734_RS22745 or H734_RS00780 or H734_RS11120

45. 12-methyl-3-hydroxy-tetra-decanoyl-ACP hydro-lyase, EC 4.2.1.59
   12-methyl-3-hydroxy-tetra-decanoyl-ACP => 12-methyl-trans-tetra-dec-2-enoyl-ACP + Water  (cytoplasm)

46. 12-methyl-trans-tetra-dec-2-enoyl-ACPNAD+ oxidoreductase (A-specific), EC 1.3.1.9
   12-methyl-trans-tetra-dec-2-enoyl-ACP + proton + Nicotinamide adenine dinucleotide - reduced => 12-methyl-tetra-decanoyl-ACP + Nicotinamide adenine dinucleotide  (cytoplasm)
   Genes: H734_RS04445

47. 12-methyl-tetra-decanoyl-ACPmalonyl-[acyl-carrier-protein] C-acyltransferase (decarboxylating), EC 2.3.1.41
   12-methyl-tetra-decanoyl-ACP + proton + Malonyl-[acyl-carrier protein] => 14-methyl-3-oxo-hexa-decanoyl-ACP + acyl carrier protein + Carbon dioxide  (cytoplasm)
   Genes: (H734_RS11110 or H734_RS24800) and (H734_RS00775 or H734_RS13005 or H734_RS12760)

48. 14-methyl-3-oxo-hexa-decanoyl-ACPNADP+ oxidoreductase, EC 1.1.1.100
   14-methyl-3-oxo-hexa-decanoyl-ACP + proton + Nicotinamide adenine dinucleotide phosphate - reduced <=> 14-methyl-3-hydroxy-hexa-decanoyl-ACP + Nicotinamide adenine dinucleotide phosphate  (cytoplasm)
   Genes: H734_RS11120 or H734_RS00780 or H734_RS22745

49. 14-methyl-3-hydroxy-hexa-decanoyl-ACP hydro-lyase, EC 4.2.1.59
   14-methyl-3-hydroxy-hexa-decanoyl-ACP => 14-methyl-trans-hexa-dec-2-enoyl-ACP + Water  (cytoplasm)

50. 14-methyl-trans-hexa-dec-2-enoyl-ACPNAD+ oxidoreductase (A-specific), EC 1.3.1.9
   14-methyl-trans-hexa-dec-2-enoyl-ACP + proton + Nicotinamide adenine dinucleotide - reduced => 14-methyl-hexa-decanoyl-ACP + Nicotinamide adenine dinucleotide  (cytoplasm)
   Genes: H734_RS04445

51. acyl-CoA dehydrogeanse (hexanoyl-CoA), irreversible
   Flavin adenine dinucleotide oxidized + Hexanoyl-CoA (n-C6:0CoA) => Flavin adenine dinucleotide reduced + trans-Hex-2-enoyl-CoA  (cytoplasm)
   Genes: H734_RS06825

52. 10-methyl-trans-undec-2-enoyl-ACPNAD+ oxidoreductase (A-specific), EC 1.3.1.9
   10-methyl-trans-undec-2-enoyl-ACP + proton + Nicotinamide adenine dinucleotide - reduced => 10-methyl-undecanoyl-ACP + Nicotinamide adenine dinucleotide  (cytoplasm)
   Genes: H734_RS04445

53. 10-methyl-undecanoyl-ACPmalonyl-[acyl-carrier-protein] C-acyltransferase (decarboxylating), EC 2.3.1.41
   10-methyl-undecanoyl-ACP + proton + Malonyl-[acyl-carrier protein] => 12-methyl-3-oxo-tridecanoyl-ACP + acyl carrier protein + Carbon dioxide  (cytoplasm)
   Genes: (H734_RS12760 or H734_RS13005 or H734_RS00775) and (H734_RS11110 or H734_RS24800)

54. 12-methyl-3-oxo-tridecanoyl-ACPNADP+ oxidoreductase, EC 1.1.1.100
   12-methyl-3-oxo-tridecanoyl-ACP + proton + Nicotinamide adenine dinucleotide phosphate - reduced <=> 12-methyl-3-hydroxy-tridecanoyl-ACP + Nicotinamide adenine dinucleotide phosphate  (cytoplasm)
   Genes: H734_RS00780 or H734_RS11120 or H734_RS22745

55. 12-methyl-trans-tridec-2-enoyl-ACPNAD+ oxidoreductase (A-specific), EC 1.3.1.9
   12-methyl-trans-tridec-2-enoyl-ACP + proton + Nicotinamide adenine dinucleotide - reduced => 12-methyl-tridecanoyl-ACP + Nicotinamide adenine dinucleotide  (cytoplasm)
   Genes: H734_RS04445

56. 12-methyl-tridecanoyl-ACPmalonyl-[acyl-carrier-protein] C-acyltransferase (decarboxylating), EC 2.3.1.41
   12-methyl-tridecanoyl-ACP + proton + Malonyl-[acyl-carrier protein] => 14-methyl-3-oxo-pentadecanoyl-ACP + acyl carrier protein + Carbon dioxide  (cytoplasm)
   Genes: (H734_RS24800 or H734_RS11110) and (H734_RS12760 or H734_RS00775 or H734_RS13005)

57. 14-methyl-3-oxo-pentadecanoyl-ACPNADP+ oxidoreductase, EC 1.1.1.100
   14-methyl-3-oxo-pentadecanoyl-ACP + proton + Nicotinamide adenine dinucleotide phosphate - reduced <=> 14-methyl-3-hydroxy-pentadecanoyl-ACP + Nicotinamide adenine dinucleotide phosphate  (cytoplasm)
   Genes: H734_RS00780 or H734_RS11120 or H734_RS22745

58. 14-methyl-trans-pentadec-2-enoyl-ACPNAD+ oxidoreductase (A-specific), EC 1.3.1.9
   14-methyl-trans-pentadec-2-enoyl-ACP + proton + Nicotinamide adenine dinucleotide - reduced => 14-methyl-pentadecanoyl-ACP + Nicotinamide adenine dinucleotide  (cytoplasm)
   Genes: H734_RS04445

59. enoyl-[acyl-carrier-protein] reductase (NADH) (n-C16:0), EC 1.3.1.9
   proton + Nicotinamide adenine dinucleotide - reduced + trans-Hexadec-2-enoyl-[acyl-carrier protein] => Nicotinamide adenine dinucleotide + Palmitoyl-ACP (n-C16:0ACP)  (cytoplasm)
   Genes: H734_RS04445

60. 3-oxoacyl-[acyl-carrier-protein] synthase (n-C18:0), EC 2.3.1.41
   proton + Malonyl-[acyl-carrier protein] + Palmitoyl-ACP (n-C16:0ACP) => 3-Oxooctadecanoyl-[acyl-carrier protein] + acyl carrier protein + Carbon dioxide  (cytoplasm)
   Genes: (H734_RS12760 or H734_RS13005 or H734_RS00775) and (H734_RS11110 or H734_RS24800)

61. 3-oxoacyl-[acyl-carrier-protein] reductase (n-C18:0), EC 1.1.1.100
   3-Oxooctadecanoyl-[acyl-carrier protein] + proton + Nicotinamide adenine dinucleotide phosphate - reduced <=> (R)-3-Hydroxyoctadecanoyl-[acyl-carrier protein] + Nicotinamide adenine dinucleotide phosphate  (cytoplasm)
   Genes: H734_RS00780 or H734_RS11120 or H734_RS22745

62. 3-hydroxyacyl-[acyl-carrier-protein] dehydratase (n-C18:0), EC 4.2.1.59
   (R)-3-Hydroxyoctadecanoyl-[acyl-carrier protein] => Water + trans-octadec-2-enoyl-[acyl-carrier protein]  (cytoplasm)

63. enoyl-[acyl-carrier-protein] reductase (NADH) (n-C18:0), EC 1.3.1.9
   proton + Nicotinamide adenine dinucleotide - reduced + trans-octadec-2-enoyl-[acyl-carrier protein] => Nicotinamide adenine dinucleotide + Octadecanoyl-ACP (n-C18:0ACP)  (cytoplasm)
   Genes: H734_RS04445

64. 4-methyl-trans-pent-2-enoyl-ACPNAD+ oxidoreductase (A-specific), EC 1.3.1.9
   4-methyl-trans-pent-2-enoyl-ACP + proton + Nicotinamide adenine dinucleotide - reduced => 4-methyl-pentanoyl-ACP + Nicotinamide adenine dinucleotide  (cytoplasm)
   Genes: H734_RS04445

65. 4-methyl-pentanoyl-ACPmalonyl-[acyl-carrier-protein] C-acyltransferase (decarboxylating), EC 2.3.1.41
   4-methyl-pentanoyl-ACP + proton + Malonyl-[acyl-carrier protein] => 6-methyl-3-oxo-heptanoyl-ACP + acyl carrier protein + Carbon dioxide  (cytoplasm)
   Genes: (H734_RS11110 or H734_RS24800) and (H734_RS12760 or H734_RS13005 or H734_RS00775)

66. 6-methyl-3-oxo-heptanoyl-ACPNADP+ oxidoreductase, EC 1.1.1.100
   6-methyl-3-oxo-heptanoyl-ACP + proton + Nicotinamide adenine dinucleotide phosphate - reduced <=> 6-methyl-3-hydroxy-heptanoyl-ACP + Nicotinamide adenine dinucleotide phosphate  (cytoplasm)
   Genes: H734_RS00780 or H734_RS11120 or H734_RS22745

67. 6-methyl-trans-hept-2-enoyl-ACPNAD+ oxidoreductase (A-specific), EC 1.3.1.9
   6-methyl-trans-hept-2-enoyl-ACP + proton + Nicotinamide adenine dinucleotide - reduced => 6-methyl-heptanoyl-ACP + Nicotinamide adenine dinucleotide  (cytoplasm)
   Genes: H734_RS04445

68. 6-methyl-heptanoyl-ACPmalonyl-[acyl-carrier-protein] C-acyltransferase (decarboxylating), EC 2.3.1.41
   6-methyl-heptanoyl-ACP + proton + Malonyl-[acyl-carrier protein] => 8-methyl-3-oxo-nonanoyl-ACP + acyl carrier protein + Carbon dioxide  (cytoplasm)
   Genes: (H734_RS24800 or H734_RS11110) and (H734_RS13005 or H734_RS00775 or H734_RS12760)

69. 8-methyl-3-oxo-nonanoyl-ACPNADP+ oxidoreductase, EC 1.1.1.100
   8-methyl-3-oxo-nonanoyl-ACP + proton + Nicotinamide adenine dinucleotide phosphate - reduced <=> 8-methyl-3-hydroxy-nonanoyl-ACP + Nicotinamide adenine dinucleotide phosphate  (cytoplasm)
   Genes: H734_RS11120 or H734_RS00780 or H734_RS22745

70. 8-methyl-trans-non-2-enoyl-ACPNAD+ oxidoreductase (A-specific), EC 1.3.1.9
   8-methyl-trans-non-2-enoyl-ACP + proton + Nicotinamide adenine dinucleotide - reduced => 8-methyl-nonanoyl-ACP + Nicotinamide adenine dinucleotide  (cytoplasm)
   Genes: H734_RS04445

71. 8-methyl-nonanoyl-ACPmalonyl-[acyl-carrier-protein] C-acyltransferase (decarboxylating), EC 2.3.1.41
   8-methyl-nonanoyl-ACP + proton + Malonyl-[acyl-carrier protein] => 10-methyl-3-oxo-undecanoyl-ACP + acyl carrier protein + Carbon dioxide  (cytoplasm)
   Genes: (H734_RS13005 or H734_RS00775 or H734_RS12760) and (H734_RS24800 or H734_RS11110)

72. 10-methyl-3-oxo-undecanoyl-ACPNADP+ oxidoreductase, EC 1.1.1.100
   10-methyl-3-oxo-undecanoyl-ACP + proton + Nicotinamide adenine dinucleotide phosphate - reduced <=> 10-methyl-3-hydroxy-undecanoyl-ACP + Nicotinamide adenine dinucleotide phosphate  (cytoplasm)
   Genes: H734_RS11120 or H734_RS00780 or H734_RS22745

73. 3-hydroxyacyl-CoA dehydratase (3-hydroxyisobutyryl-CoA), EC 4.2.1.17
   2-Methylprop-2-enoyl-CoA + Water => (S)-3-Hydroxyisobutyryl-CoA  (cytoplasm)
   Genes: H734_RS18790 or WP_003104155.1 or WP_033873631.1 or WP_003087972.1 or WP_003114421.1 or H734_RS19875 or WP_003091874.1 or WP_003143706.1 or WP_003114532.1 or H734_RS11360 or WP_003085498.1 or H734_RS10470 or H734_RS13485 or WP_003087759.1 or WP_003086299.1 or WP_003101155.1 or H734_RS23740 or WP_003449957.1 or H734_RS24875 or WP_003114169.1 or H734_RS10010

74. 2-Methylprop-2-enoyl-CoA (2-Methylbut-2-enoyl-CoA), EC 4.2.1.17
   2-methylcrotonoyl-CoA(4-) + Water <=> (2S,3S)-3-hydroxy-2-methylbutanoyl-CoA(4-)  (cytoplasm)
   Genes: WP_003114532.1 or WP_003143706.1 or H734_RS19875 or WP_003091874.1 or WP_003087972.1 or WP_003114421.1 or WP_003104155.1 or WP_033873631.1 or WP_003114169.1 or H734_RS10010 or H734_RS24875 or H734_RS23740 or WP_003449957.1 or WP_003101155.1 or WP_003087759.1 or WP_003086299.1 or H734_RS11360 or H734_RS10470 or WP_003085498.1 or H734_RS13485 or H734_RS18790 or H734_RS04055

75. 3-hydroxyacyl-CoA dehydrogenase (2-Methylacetoacetyl-CoA), EC 1.1.1.35
   (2S,3S)-3-hydroxy-2-methylbutanoyl-CoA(4-) + Nicotinamide adenine dinucleotide <=> 2-methylacetoacetyl-CoA(4-) + proton + Nicotinamide adenine dinucleotide - reduced  (cytoplasm)
   Genes: ((H734_RS11360 or H734_RS03500 or WP_003457758.1 or WP_003449952.1 or H734_RS04055 or H734_RS08390 or H734_RS24875 or WP_003123194.1 or H734_RS25875 or WP_003453612.1 or WP_003100703.1) and (H734_RS18790 or H734_RS04055)) or H734_RS04055 or WP_003449952.1 or WP_003457758.1 or H734_RS03500 or H734_RS11360 or WP_003100703.1 or WP_003453612.1 or H734_RS25875 or WP_003123194.1 or H734_RS24875 or H734_RS08390

76. Fatty-Acid- Coenzyme A Ligase (Tetradecanoate), EC 6.2.1.3
   ATP + Coenzyme A + tetradecanoate (n-C14:0) => AMP + Diphosphate + Tetradecanoyl-CoA (n-C14:0CoA)  (cytoplasm)
   Genes: H734_RS07620 or H734_RS08645 or H734_RS07615 or H734_RS08405 or WP_003091643.1 or H734_RS03440 or H734_RS15730 or H734_RS10735 or H734_RS12825 or WP_003453903.1 or WP_003091644.1 or H734_RS07745 or H734_RS12830

77. acyl-CoA dehydrogenase (tetradecanoyl-CoA), EC 1.3.3.6, 1.3.8.7, 1.3.8.8
   Flavin adenine dinucleotide oxidized + Tetradecanoyl-CoA (n-C14:0CoA) <=> Flavin adenine dinucleotide reduced + trans-Tetradec-2-enoyl-CoA  (cytoplasm)
   Genes: H734_RS06825

78. acyl-CoA dehydrogenase (tetradecanoyl-CoA), reversed, EC 1.3.8.7, 1.3.8.8
   proton + Nicotinamide adenine dinucleotide - reduced + trans-Tetradec-2-enoyl-CoA => Nicotinamide adenine dinucleotide + Tetradecanoyl-CoA (n-C14:0CoA)  (cytoplasm)
   Genes: H734_RS05490 or H734_RS10285 or H734_RS07255 or H734_RS08710 or H734_RS03020